Path2Models BMID000000141865: Dioxin degradation
Organism: Hahella chejuensis (strain KCTC 2396)
5 reactions and 5 genes.
The model assigns no subsystems; reactions are grouped by the KEGG pathway of their KEGG reaction, so a group may be only a fragment of its pathway. Arrows are two-way because the pipeline did not curate directions.

1. acetaldehyde:NAD+ oxidoreductase (CoA-acetylating), EC 1.2.1.10
   H(+) + NADH(2-) + acetyl-CoA(4-) ⇌ CoA + acetaldehyde + NAD(+)  (intracellular)

2. 4-hydroxy-2-oxopentanoate pyruvate-lyase (acetaldehyde-forming), EC 4.1.3.39
   pyruvate + acetaldehyde ⇌ 4-hydroxy-2-oxopentanoate  (intracellular)
   Genes: MetaCyc_GHAL_6488_MONOMER

3. R02601, EC 4.2.1.-, 4.2.1.80
   H2O + 2-Hydroxy-2,4-pentadienoate ⇌ 4-hydroxy-2-oxopentanoate  (intracellular)
   Genes: MetaCyc_GHAL_919_MONOMER or MetaCyc_GHAL_1586_MONOMER

4. R03966, EC 5.3.2.-, 5.3.2.6
   (3E)-2-oxohex-3-enedioate ⇌ (3E)-2-oxohex-3-enedioate  (intracellular)
   Genes: HCH_01674 or HCH_04861

5. 4-Oxalocrotonate carboxy-lyase, EC 4.1.1.77
   H(+) + (3E)-2-oxohex-3-enedioate ⇌ CO(2) + 2-Hydroxy-2,4-pentadienoate  (intracellular)

Genes: HCH_01674, HCH_04861, MetaCyc_GHAL_919_MONOMER, MetaCyc_GHAL_1586_MONOMER, MetaCyc_GHAL_6488_MONOMER